Cardiolipin Biosynthesis CL(22:5(4Z,7Z,10Z,13Z,16Z)/18:4(6Z,9Z,12Z,15Z)/22:5(4Z,7Z,10Z,13Z,16Z)/20:4(5Z,8Z,11Z,14Z)) (SMP0708640)

Organism: Rattus norvegicus
Category: Metabolite Pathway / Metabolic

Description
Cardiolipin (CL) is an important component of the inner mitochondrial membrane where it constitutes about 20% of the total lipid composition. It is essential for the optimal function of numerous enzymes that are involved in mitochondrial energy metabolism (Wikipedia). Cardiolipin biosynthesis occurs mainly in the mitochondria, but there also exists an alternative synthesis route for CDP-diacylglycerol that takes place in the endoplasmic reticulum. This second route may supplement this pathway. All membrane-localized enzymes are coloured dark green in the image. First, dihydroxyacetone phosphate (or glycerone phosphate) from glycolysis is used by the cytosolic enzyme glycerol-3-phosphate dehydrogenase [NAD(+)] to synthesize sn-glycerol 3-phosphate. Second, the mitochondrial outer membrane enzyme glycerol-3-phosphate acyltransferase esterifies an acyl-group to the sn-1 position of sn-glycerol 3-phosphate to form 1-acyl-sn-glycerol 3-phosphate (lysophosphatidic acid or LPA). Third, the enzyme 1-acyl-sn-glycerol-3-phosphate acyltransferase converts LPA into phosphatidic acid (PA or 1,2-diacyl-sn-glycerol 3-phosphate) by esterifying an acyl-group to the sn-2 position of the glycerol backbone. PA is then transferred to the inner mitochondrial membrane to continue cardiolipin synthesis. Fourth, magnesium-dependent phosphatidate cytidylyltransferase catalyzes the conversion of PA into CDP-diacylglycerol. Fifth, CDP-diacylglycerol--glycerol-3-phosphate 3-phosphatidyltransferase synthesizes phosphatidylglycerophosphate (PGP). Sixth, phosphatidylglycerophosphatase and protein-tyrosine phosphatase dephosphorylates PGP to form phosphatidylglycerol (PG). Last, cardiolipin synthase catalyzes the synthesis of cardiolipin by transferring a phosphatidyl group from a second CDP-diacylglycerol to PG. It requires a divalent metal cation cofactor.

References
PMID 15057822, PMID 22673903, PMID 15489334, PMID 15632090